Glycine, serine, alanine, and threonine metabolism in Enterococcus faecalis B56765
Subsystem of AGORA2 Enterococcus faecalis B56765, a genome-scale metabolic model of Enterococcus faecalis B56765, version 2.01. It holds 12 reactions and 10 genes.

- L-aspartate + ATP -> 4-Phospho-L-aspartate + ADP in the cytosol. aspartate kinase, irreversible, encoded by 1151188.3.1742.peg.
- L-Aspartate 4-semialdehyde + Nicotinamide adenine dinucleotide phosphate + hydrogenphosphate <-> 4-Phospho-L-aspartate + proton + Nicotinamide adenine dinucleotide phosphate - reduced in the cytosol. aspartate-semialdehyde dehydrogenase (EC 1.2.1.11), encoded by 1151188.3.1565_2.peg.
- S-Aminomethyldihydrolipoylprotein + 5,6,7,8-Tetrahydrofolate -> Dihydrolipolprotein + 5,10-Methylenetetrahydrofolate + Ammonium in the cytosol. glycine cleavage complex (EC 2.1.2.10), encoded by unknown gene and Q97_RS06505.
- Dihydrolipolprotein + Nicotinamide adenine dinucleotide -> proton + Lipoylprotein + Nicotinamide adenine dinucleotide - reduced in the cytosol. glycine-cleavage complex (EC 1.8.1.4), encoded by (unknown gene and Q97_RS06505) or (Q97_RS06505 and unknown genes.
- L-serine + 5,6,7,8-Tetrahydrofolate <-> Glycine + Water + 5,10-Methylenetetrahydrofolate in the cytosol. Glycine Hydroxymethyltransferase, Reversible (EC 2.1.2.1), encoded by 1151188.3.389.peg.
- L-homoserine + Nicotinamide adenine dinucleotide <-> L-Aspartate 4-semialdehyde + proton + Nicotinamide adenine dinucleotide - reduced in the cytosol. homoserine dehydrogenase (NADH) (EC 1.1.1.3), encoded by 1151188.3.514.peg.
- L-homoserine + Nicotinamide adenine dinucleotide phosphate <-> L-Aspartate 4-semialdehyde + proton + Nicotinamide adenine dinucleotide phosphate - reduced in the cytosol. homoserine dehydrogenase (NADPH) (EC 1.1.1.3), encoded by 1151188.3.514.peg.
- ATP + L-homoserine -> ADP + proton + O-phosphonato-L-homoserine(2-) in the cytosol. homoserine kinase (EC 2.7.1.39), encoded by 1151188.3.516_6.peg.
- Water + O-phosphonato-L-homoserine(2-) -> hydrogenphosphate + L-threonine in the cytosol. Threonine Synthase (EC 4.2.3.1), encoded by 1151188.3.515.peg.
- L-threonine -> 2-Oxobutanoate + Ammonium in the cytosol. L-Threonine Deaminase (EC 4.3.1.19), encoded by 1151188.3.362_1.peg.
- 3-Phospho-D-glycerate + Nicotinamide adenine dinucleotide <-> 3-phosphonatooxypyruvate(3-) + proton + Nicotinamide adenine dinucleotide - reduced in the cytosol. 3-Phospho-D-glycerateNAD+ 2-oxidoreductase (EC 1.1.1.95), encoded by 1151188.3.2630.peg.
- Pyruvate + L-serine <-> L-alanine + 3-hydroxypyruvate in the cytosol. serine-pyruvate aminotransferase (EC 2.6.1.51), encoded by Q97_RS18295 and Q97_RS18295.